Methane metabolism in an organism or community that the file does not name
Subsystem of caujManual5a (davinsaviro/21soilGEMs), a genome-scale metabolic model of an organism or community that the file does not name. It holds 35 reactions and 36 genes.

reaction | equation | compartment | EC | gene rule | PMID
R00235: Acetate:CoA ligase (AMP-forming) | ATP + CoA + Acetate <-> Diphosphate + AMP + Acetyl-CoA | cytoplasm | 6.2.1.1 | Cau_ji_chr_4143 | -
R00473: L-malyl-CoA glyoxylate-lyase (acetyl-CoA-forming) | L-Malyl-CoA <-> Acetyl-CoA + Glyoxylate | cytoplasm | 4.1.3.24 | Cau_ji_chr_3776 | -
R08331: acetyl-CoA:2-oxoadipate C-acetyltransferase (thioester-hydrolysing, carboxymethyl forming) | H2O + Acetyl-CoA + 2-Oxoadipate <-> CoA + (R)-(Homo)2-citrate | cytoplasm | 2.3.3.- | Cau_ji_chr_3027 | -
R10392: (R)-(homo)2-citrate hydro-lyase | (R)-(Homo)2-citrate <-> H2O + cis-(Homo)2-aconitate | cytoplasm | 4.2.1.114 | Cau_ji_chr_4384 | -
R10393: (-)-threo-iso(homo)2-citrate hydro-lyase | H2O + cis-(Homo)2-aconitate <-> (-)-threo-Iso(homo)2-citrate | cytoplasm | 4.2.1.114 | Cau_ji_chr_4384 | -
R08214: (-)-threo-iso(homo)2-citrate:NAD+ oxidoreductase (decarboxylating) | NAD+ + (-)-threo-Iso(homo)2-citrate <-> NADH + CO2 + H+ + 2-Oxopimelate | cytoplasm | 1.1.1.- | Cau_ji_chr_4388 | -
R08332: acetyl-CoA:2-oxopimelate C-acetyltransferase (thioester-hydrolysing, carboxymethyl forming) | H2O + Acetyl-CoA + 2-Oxopimelate <-> CoA + (R)-(Homo)3-citrate | cytoplasm | 2.3.3.- | Cau_ji_chr_3027 | -
R10395: (R)-(homo)3-citrate hydro-lyase | (R)-(Homo)3-citrate <-> H2O + cis-(Homo)3-aconitate | cytoplasm | 4.2.1.114 | Cau_ji_chr_4384 | -
R10396: (-)-threo-iso(homo)3-citrate hydro-lyase | H2O + cis-(Homo)3-aconitate <-> (-)-threo-Iso(homo)3-citrate | cytoplasm | 4.2.1.114 | Cau_ji_chr_4384 | -
R08215: (-)-threo-iso(homo)3-citrate:NAD+ oxidoreductase (decarboxylating) | NAD+ + (-)-threo-Iso(homo)3-citrate <-> NADH + CO2 + H+ + 2-Oxosuberate | cytoplasm | 1.1.1.- | Cau_ji_chr_4388 | -
R00588: L-Serine:glyoxylate aminotransferase | Glyoxylate + L-Serine <-> Glycine + Hydroxypyruvate | cytoplasm | 2.6.1.45 | Cau_ji_chr_1034 | -
R00945: 5,10-Methylenetetrahydrofolate:glycine hydroxymethyltransferase | H2O + Glycine + 5,10-Methylenetetrahydrofolate <-> L-Serine + Tetrahydrofolate | cytoplasm | 2.1.2.1 | Cau_ji_chr_1831 | -
R00582: O-phospho-L-serine phosphohydrolase | H2O + O-Phospho-L-serine <-> Orthophosphate + L-Serine | cytoplasm | 3.1.3.3 | Cau_ji_chr_1473 | -
R09099: 5,10-methylenetetrahydromethanopterin:glycine hydroxymethyltransferase | L-Serine + 5,6,7,8-Tetrahydromethanopterin <-> H2O + Glycine + 5,10-Methylenetetrahydromethanopterin | cytoplasm | 2.1.2.1 | Cau_ji_chr_1831 | -
R01388: D-Glycerate:NAD+ 2-oxidoreductase | NAD+ + D-Glycerate <-> NADH + H+ + Hydroxypyruvate | cytoplasm | 1.1.1.26, 1.1.1.29, 1.1.1.81 | Cau_ji_chr_4616 or Cau_ji_chr_2661 or Cau_ji_chr_3707 or Cau_ji_chr_0149 or Cau_ji_chr_1411 or Cau_ji_chr_3179 or Cau_ji_chr_2115 | -
R00342: (S)-malate:NAD+ oxidoreductase | NAD+ + (S)-Malate <-> NADH + Oxaloacetate + H+ | cytoplasm | 1.1.1.37, 1.1.1.299 | Cau_ji_chr_4563 | -
R00345: phosphate:oxaloacetate carboxy-lyase (adding phosphate;phosphoenolpyruvate-forming); | Orthophosphate + Oxaloacetate <-> H2O + CO2 + Phosphoenolpyruvate | cytoplasm | 4.1.1.31 | Cau_ji_chr_2793 | -
R00199: ATP:pyruvate,water phosphotransferase | H2O + ATP + Pyruvate <-> Orthophosphate + AMP + Phosphoenolpyruvate | cytoplasm | 2.7.9.2 | Cau_ji_chr_2560 | -
R00658: 2-phospho-D-glycerate hydro-lyase (phosphoenolpyruvate-forming) | 2-Phospho-D-glycerate <-> H2O + Phosphoenolpyruvate | cytoplasm | 4.2.1.11 | Cau_ji_chr_2411 | -
R00604: Formaldehyde:NAD+ oxidoreductase | H2O + NAD+ + Formaldehyde <-> NADH + Formate + H+ | cytoplasm | 1.2.1.46 | Cau_ji_pla_0353 | -
R00134: formate:NADP+ oxidoreductase | NADP+ + Formate <-> NADPH + CO2 + H+ | cytoplasm | 1.17.1.10 | Cau_ji_chr_1992 or Cau_ji_chr_4508 | -
R00519: formate:NAD+ oxidoreductase | NAD+ + Formate <-> NADH + CO2 + H+ | cytoplasm | 1.17.1.9 | Cau_ji_chr_1992 or Cau_ji_chr_2472 | -
R00527: S-Formylglutathione hydrolase | H2O + S-Formylglutathione <-> Glutathione + Formate | cytoplasm | 3.1.2.12 | Cau_ji_chr_1340 | -
R10797: formate:coenzyme-F420 oxidoreductase | Formate + Coenzyme F420 <-> CO2 + Reduced coenzyme F420 | cytoplasm | 1.17.98.3 | Cau_ji_chr_1992 | -
R11944: coenzyme B,coenzyme M,ferredoxin:formate oxidoreductase | 2 CO2 + 2 H+ + 2 Reduced ferredoxin + Coenzyme M + Coenzyme B <-> 2 Formate + 2 Oxidized ferredoxin + Coenzyme M 7-mercaptoheptanoylthreonine-phosphate heterodisulfide | cytoplasm | 1.8.98.6 | Cau_ji_chr_1992 | -
R00762: D-Fructose-1,6-bisphosphate 1-phosphohydrolase | H2O + D-Fructose 1,6-bisphosphate <-> Orthophosphate + D-Fructose 6-phosphate | cytoplasm | 3.1.3.11 | Cau_ji_chr_1865 or Cau_ji_chr_1864 | -
R01068: D-fructose-1,6-bisphosphate D-glyceraldehyde-3-phosphate-lyase (glycerone-phosphate-forming) | D-Fructose 1,6-bisphosphate <-> Glycerone phosphate + D-Glyceraldehyde 3-phosphate | cytoplasm | 4.1.2.13 | Cau_ji_chr_3748 | -
R01142: Methane,NADH:oxygen oxidoreductase (hydroxylating) | NADH + Oxygen + H+ + Methane <-> H2O + NAD+ + Methanol | cytoplasm | 1.14.13.25 | Cau_ji_chr_0683 | -
R01256: (S)-malate:CoA ligase (ADP-forming) | ATP + CoA + (S)-Malate <-> ADP + Orthophosphate + L-Malyl-CoA | cytoplasm | 6.2.1.9 | Cau_ji_chr_4369 or Cau_ji_chr_4370 | -
R01518: D-phosphoglycerate 2,3-phosphomutase | 2-Phospho-D-glycerate <-> 3-Phospho-D-glycerate | cytoplasm | 5.4.2.11, 5.4.2.12 | Cau_ji_chr_1617 | -
R01513: 3-Phospho-D-glycerate:NAD+ 2-oxidoreductase | NAD+ + 3-Phospho-D-glycerate <-> NADH + H+ + 3-Phosphonooxypyruvate | cytoplasm | 1.1.1.95 | Cau_ji_chr_3707 | -
R04173: 3-Phosphoserine:2-oxoglutarate aminotransferase | 2-Oxoglutarate + O-Phospho-L-serine <-> L-Glutamate + 3-Phosphonooxypyruvate | cytoplasm | 2.6.1.52 | Cau_ji_chr_3708 | -
R06983: S-(hydroxymethyl)glutathione dehydrogenase | NAD+ + S-(Hydroxymethyl)glutathione <-> NADH + H+ + S-Formylglutathione | cytoplasm | 1.1.1.284 | Cau_ji_chr_3767 or Cau_ji_chr_1338 | -
R07136: (2R)-3-sulfolactate:NAD+ oxidoreductase | NAD+ + (2R)-3-Sulfolactate <-> NADH + H+ + 3-Sulfopyruvate | cytoplasm | 1.1.1.37, 1.1.1.337 | Cau_ji_chr_4563 | -
R11038: L-alanine:(5-formylfuran-3-yl)methyl-phosphate aminotransferase | L-Alanine + (5-Formylfuran-3-yl)methyl phosphate <-> Pyruvate + [5-(Aminomethyl)furan-3-yl]methyl phosphate | cytoplasm | 2.6.1.108 | Cau_ji_chr_3032 or Cau_ji_chr_3782 | -